Taurine and hypotaurine metabolism - Bacillus velezensis NAU-B3
KEGG pathway bamb00430
Organism: Bacillus velezensis NAU-B3 (Prokaryotes > Bacteria > Bacilli > Bacillus)
Derived from the reference map by orthology, which does not show that the pathway is active here.
Class: Metabolism > Metabolism of other amino acids

## Phosphate acetyltransferase-acetate kinase pathway, acetyl-CoA => acetate (module M00579, complete in this genome)
1. Acetyl-CoA <=> Acetyl phosphate. Acetyl-CoA + Orthophosphate <=> CoA + Acetyl phosphate (R00230, EC 2.3.1.8). Catalysed by phosphate acetyltransferase: eutD (BAPNAU_3681).
2. Acetyl phosphate <=> Acetate. ATP + Acetate <=> ADP + Acetyl phosphate (R00315, EC 2.7.2.1). Catalysed by acetate kinase: ackA (BAPNAU_0910).

## Further reactions
- L-Glutamate => 2-Oxoglutarate. L-Glutamate + NAD+ + H2O <=> 2-Oxoglutarate + Ammonia + NADH + H+ (R00243, EC 1.4.1.2). Catalysed by glutamate dehydrogenase: gudB (BAPNAU_1475), rocG (BAPNAU_3695).
- Taurine => 5-L-Glutamyl-taurine. (5-L-Glutamyl)-peptide + Taurine <=> Peptide + 5-L-Glutamyl-taurine (R01687, EC 2.3.2.2). Catalysed by gamma-glutamyltranspeptidase / glutathione hydrolase: ggt (BAPNAU_1890), ywrD (BAPNAU_3523).
- Taurine + Pyruvate <=> Sulfoacetaldehyde + L-Alanine (R05652, EC 2.6.1.77). Catalysed by taurine-pyruvate aminotransferase: yhxA (BAPNAU_2850).
- L-Alanine <=> Pyruvate. L-Alanine + NAD+ + H2O <=> Pyruvate + Ammonia + NADH + H+ (R00396, EC 1.4.1.1). Catalysed by alanine dehydrogenase: ald (BAPNAU_3077).

## Modules complete in this genome
- Phosphate acetyltransferase-acetate kinase pathway, acetyl-CoA => acetate (M00579)
